One subsystem of Klebsiella_pneumoniae_MGH_78578_SEED_model (yw595/SEED), a genome-scale metabolic model of Klebsiella pneumoniae subsp. pneumoniae MGH 78578: 9 reactions and 6 genes.

1. Chorismate pyruvate-lyase (amino-accepting), EC 4.1.3.27
   L-Glutamine + Chorismate -> Pyruvate + L-Glutamate + H+ + Anthranilate  (cytosol)
   Genes: peg.1278 and peg.1279

2. N-(5-Phospho-D-ribosyl)anthranilate:pyrophosphate, EC 2.4.2.18
   Anthranilate + PRPP -> PPi + N-5-phosphoribosyl-anthranilate  (cytosol)
   Genes: peg.1278

3. N-(5-Phospho-beta-D-ribosyl)anthranilate ketol-isomerase, EC 5.3.1.24
   N-5-phosphoribosyl-anthranilate <-> 1-(2-carboxyphenylamino)-1-deoxyribulose 5-phosphate  (cytosol)
   Genes: peg.1277

4. 1-(2-Carboxyphenylamino)-1-deoxy-D-ribulose-5-phosphate, EC 4.1.1.48
   H+ + 1-(2-carboxyphenylamino)-1-deoxyribulose 5-phosphate -> H2O + CO2 + Indoleglycerol phosphate  (cytosol)
   Genes: peg.1277

5. (1S,2R)-1-C-(indol-3-yl)glycerol 3-phosphate, EC 4.2.1.20
   Indoleglycerol phosphate <-> Glyceraldehyde3-phosphate + indol  (cytosol)
   Genes: peg.1275 and peg.1276

6. L-Serine hydro-lyase (adding indoleglycerol-phosphate), EC 4.2.1.20
   L-Serine + Indoleglycerol phosphate <-> H2O + L-Tryptophan + Glyceraldehyde3-phosphate  (cytosol)
   Genes: peg.1275 and peg.1276

7. L-Serine hydro-lyase (adding indoleglycerol-phosphate), EC 4.2.1.122, 4.2.1.20
   L-Serine + indol <-> H2O + L-Tryptophan  (cytosol)
   Genes: peg.1275 and peg.1276

8. N-(5'-Phospho-D-ribosylformimino)-5-amino-1-, EC 5.3.1.16
   phosphoribosylformiminoaicar-phosphate <-> phosphoribulosylformimino-AICAR-phosphate  (cytosol)
   Genes: peg.2488

9. Chorismate pyruvate-lyase (amino-accepting), EC 4.1.3.27
   NH3 + Chorismate -> H2O + Pyruvate + H+ + Anthranilate  (cytosol)
   Genes: peg.1278 and peg.1279

Subsystem: Tryptophan synthesis